One subsystem of Anaerotruncus colihominis DSM 17241 (cgj-tang/MAMBO_MCMC_run), a genome-scale metabolic model of Anaerotruncus colihominis DSM 17241: 4 reactions and 1 gene.
The model file names no subsystems; reactions are grouped by the subsystem or pathway that their identifiers have in BiGG, VMH, KEGG or MetaCyc, so a group may be only a fragment of its pathway.

reaction | equation | compartment | EC | gene rule | PMID
L,L-diaminopimelate aminotransferase | LL-2,6-Diaminoheptanedioate + 2-Oxoglutarate <-> L-glutamate(1-) + H2O + H+ + 2,3,4,5-Tetrahydrodipicolinate | cytosol | 2.6.1.83 | 445972.6.peg.2206 | -
2-Aminoadipate 6-semialdehyde | L-allysine -> H2O + H+ + 1-piperideine-6-carboxylate | cytosol | 1.4.1.18 | - | -
6-Amino-2-oxohexanoate cyclation | 6-amino-2-oxohexanoic acid <-> 1-piperideine-2-carboxylate + H2O | cytosol | - | - | -
L-2-Amino-6-oxopimelate conversion to 2,3,4,5-Tetrahydrodipicolinate (spontaneous) | L-2-Amino-6-oxopimelate -> H2O + H+ + 2,3,4,5-Tetrahydrodipicolinate | cytosol | - | - | -

Subsystem: Lysine metabolism